Pathway: Fatty acid metabolism - Pseudomonas moorei
KEGG pathway pmor01212
Organism: Pseudomonas moorei (Prokaryotes > Bacteria > other Gammaproteobacteria > Pseudomonas)
Genes are placed on KEGG's reference pathway by orthology. The organism may not use every step.
Class: Pathway map

Fatty acid biosynthesis, elongation (module M00083, complete in this genome):
Step 1: Acetyl-[acyl-carrier protein] + Malonyl-[acyl-carrier protein] => Acetoacetyl-[acp]. Acetyl-[acyl-carrier protein] + Malonyl-[acyl-carrier protein] <=> Acetoacetyl-[acp] + CO2 + Acyl-carrier protein (R04355, EC 2.3.1.179, 2.3.1.41). Catalysed by 3-oxoacyl-[acyl-carrier-protein] synthase I: PMm318_A15870, fabB (PMm318_A58960); 3-oxoacyl-[acyl-carrier-protein] synthase II: PMm318_A15840, fabF_1 (PMm318_A26990), fabF_2 (PMm318_A28130).
Step 2: Acetoacetyl-[acp] => (3R)-3-Hydroxybutanoyl-[acyl-carrier protein]. (3R)-3-Hydroxybutanoyl-[acyl-carrier protein] + NADP+ <=> Acetoacetyl-[acp] + NADPH + H+ (R04533, EC 1.1.1.100). Catalysed by 3-oxoacyl-[acyl-carrier protein] reductase: PMm318_A00990, fabG_1 (PMm318_A15850), PMm318_A18300, fabG_2 (PMm318_A26970), PMm318_A34370, PMm318_A35860, fabG_3 (PMm318_A48150), PMm318_A54890.
Step 3: (3R)-3-Hydroxybutanoyl-[acyl-carrier protein] => But-2-enoyl-[acyl-carrier protein]. (3R)-3-Hydroxybutanoyl-[acyl-carrier protein] <=> But-2-enoyl-[acyl-carrier protein] + H2O (R04428, EC 4.2.1.59). Catalysed by 3-hydroxyacyl-[acyl-carrier protein] dehydratase / trans-2-decenoyl-[acyl-carrier protein] isomerase: fabA (PMm318_A58950); 3-hydroxyacyl-[acyl-carrier-protein] dehydratase: fabZ (PMm318_A23390).
Step 4: But-2-enoyl-[acyl-carrier protein] => Butyryl-[acp]. Butyryl-[acp] + NAD+ <=> But-2-enoyl-[acyl-carrier protein] + NADH + H+ (R04429, EC 1.3.1.9). Catalysed by enoyl-[acyl-carrier protein] reductase I: fabI (PMm318_A46220). Alternatively: Butyryl-[acp] + NADP+ <=> But-2-enoyl-[acyl-carrier protein] + NADPH + H+ (R04430, EC 1.3.1.10). Catalysed by enoyl-[acyl-carrier protein] reductase I: fabI.
Step 5: Butyryl-[acp] + Malonyl-[acyl-carrier protein] => 3-Oxohexanoyl-[acp]. Butyryl-[acp] + Malonyl-[acyl-carrier protein] <=> 3-Oxohexanoyl-[acp] + CO2 + Acyl-carrier protein (R04952, EC 2.3.1.179, 2.3.1.41). Catalysed by 3-oxoacyl-[acyl-carrier-protein] synthase I: PMm318_A15870, fabB; 3-oxoacyl-[acyl-carrier-protein] synthase II: PMm318_A15840, fabF_1, fabF_2.
Step 6: 3-Oxohexanoyl-[acp] => (3R)-3-Hydroxyhexanoyl-[acyl-carrier protein]. (3R)-3-Hydroxyhexanoyl-[acyl-carrier protein] + NADP+ <=> 3-Oxohexanoyl-[acp] + NADPH + H+ (R04953, EC 1.1.1.100). Catalysed by 3-oxoacyl-[acyl-carrier protein] reductase: PMm318_A00990, fabG_1, PMm318_A18300, fabG_2, PMm318_A34370, PMm318_A35860, fabG_3, PMm318_A54890.
Step 7: (3R)-3-Hydroxyhexanoyl-[acyl-carrier protein] => trans-Hex-2-enoyl-[acp]. (3R)-3-Hydroxyhexanoyl-[acyl-carrier protein] <=> trans-Hex-2-enoyl-[acp] + H2O (R04954, EC 4.2.1.59). Catalysed by 3-hydroxyacyl-[acyl-carrier protein] dehydratase / trans-2-decenoyl-[acyl-carrier protein] isomerase: fabA; 3-hydroxyacyl-[acyl-carrier-protein] dehydratase: fabZ.
Step 8: trans-Hex-2-enoyl-[acp] => Hexanoyl-[acp]. Hexanoyl-[acp] + NAD+ <=> trans-Hex-2-enoyl-[acp] + NADH + H+ (R04955, EC 1.3.1.9). Catalysed by enoyl-[acyl-carrier protein] reductase I: fabI. Alternatively: Hexanoyl-[acp] + NADP+ <=> trans-Hex-2-enoyl-[acp] + NADPH + H+ (R04956, EC 1.3.1.10). Catalysed by enoyl-[acyl-carrier protein] reductase I: fabI.
Step 9: Hexanoyl-[acp] + Malonyl-[acyl-carrier protein] => 3-Oxooctanoyl-[acp]. Hexanoyl-[acp] + Malonyl-[acyl-carrier protein] <=> 3-Oxooctanoyl-[acp] + CO2 + Acyl-carrier protein (R04957, EC 2.3.1.179, 2.3.1.41). Catalysed by 3-oxoacyl-[acyl-carrier-protein] synthase I: PMm318_A15870, fabB; 3-oxoacyl-[acyl-carrier-protein] synthase II: PMm318_A15840, fabF_1, fabF_2.
Step 10: 3-Oxooctanoyl-[acp] => (3R)-3-Hydroxyoctanoyl-[acyl-carrier protein]. (3R)-3-Hydroxyoctanoyl-[acyl-carrier protein] + NADP+ <=> 3-Oxooctanoyl-[acp] + NADPH + H+ (R04536, EC 1.1.1.100). Catalysed by 3-oxoacyl-[acyl-carrier protein] reductase: PMm318_A00990, fabG_1, PMm318_A18300, fabG_2, PMm318_A34370, PMm318_A35860, fabG_3, PMm318_A54890.
Step 11: (3R)-3-Hydroxyoctanoyl-[acyl-carrier protein] => trans-Oct-2-enoyl-[acp]. (3R)-3-Hydroxyoctanoyl-[acyl-carrier protein] <=> trans-Oct-2-enoyl-[acp] + H2O (R04537, EC 4.2.1.59). Catalysed by 3-hydroxyacyl-[acyl-carrier protein] dehydratase / trans-2-decenoyl-[acyl-carrier protein] isomerase: fabA; 3-hydroxyacyl-[acyl-carrier-protein] dehydratase: fabZ.
Step 12: trans-Oct-2-enoyl-[acp] => Octanoyl-[acp]. Octanoyl-[acp] + NAD+ <=> trans-Oct-2-enoyl-[acp] + NADH + H+ (R04958, EC 1.3.1.9). Catalysed by enoyl-[acyl-carrier protein] reductase I: fabI. Alternatively: Octanoyl-[acp] + NADP+ <=> trans-Oct-2-enoyl-[acp] + NADPH + H+ (R04959, EC 1.3.1.10). Catalysed by enoyl-[acyl-carrier protein] reductase I: fabI.
Step 13: Octanoyl-[acp] + Malonyl-[acyl-carrier protein] => 3-Oxodecanoyl-[acp]. Octanoyl-[acp] + Malonyl-[acyl-carrier protein] <=> 3-Oxodecanoyl-[acp] + CO2 + Acyl-carrier protein (R04960, EC 2.3.1.179, 2.3.1.41). Catalysed by 3-oxoacyl-[acyl-carrier-protein] synthase I: PMm318_A15870, fabB; 3-oxoacyl-[acyl-carrier-protein] synthase II: PMm318_A15840, fabF_1, fabF_2.
Step 14: 3-Oxodecanoyl-[acp] => (3R)-3-Hydroxydecanoyl-[acyl-carrier protein]. (3R)-3-Hydroxydecanoyl-[acyl-carrier protein] + NADP+ <=> 3-Oxodecanoyl-[acp] + NADPH (R04534, EC 1.1.1.100). Catalysed by 3-oxoacyl-[acyl-carrier protein] reductase: PMm318_A00990, fabG_1, PMm318_A18300, fabG_2, PMm318_A34370, PMm318_A35860, fabG_3, PMm318_A54890.
Step 15: (3R)-3-Hydroxydecanoyl-[acyl-carrier protein] => trans-Dec-2-enoyl-[acp]. (3R)-3-Hydroxydecanoyl-[acyl-carrier protein] <=> trans-Dec-2-enoyl-[acp] + H2O (R04535, EC 4.2.1.59). Catalysed by 3-hydroxyacyl-[acyl-carrier protein] dehydratase / trans-2-decenoyl-[acyl-carrier protein] isomerase: fabA; 3-hydroxyacyl-[acyl-carrier-protein] dehydratase: fabZ.
Step 16: trans-Dec-2-enoyl-[acp] => Decanoyl-[acp]. Decanoyl-[acp] + NAD+ <=> trans-Dec-2-enoyl-[acp] + NADH + H+ (R04961, EC 1.3.1.9). Catalysed by enoyl-[acyl-carrier protein] reductase I: fabI. Alternatively: Decanoyl-[acp] + NADP+ <=> trans-Dec-2-enoyl-[acp] + NADPH + H+ (R04962, EC 1.3.1.10). Catalysed by enoyl-[acyl-carrier protein] reductase I: fabI.
Step 17: Decanoyl-[acp] + Malonyl-[acyl-carrier protein] => 3-Oxododecanoyl-[acp]. Decanoyl-[acp] + Malonyl-[acyl-carrier protein] <=> 3-Oxododecanoyl-[acp] + CO2 + Acyl-carrier protein (R04963, EC 2.3.1.179, 2.3.1.41). Catalysed by 3-oxoacyl-[acyl-carrier-protein] synthase I: PMm318_A15870, fabB; 3-oxoacyl-[acyl-carrier-protein] synthase II: PMm318_A15840, fabF_1, fabF_2.
Step 18: 3-Oxododecanoyl-[acp] => (3R)-3-Hydroxydodecanoyl-[acyl-carrier protein]. (3R)-3-Hydroxydodecanoyl-[acyl-carrier protein] + NADP+ <=> 3-Oxododecanoyl-[acp] + NADPH + H+ (R04964, EC 1.1.1.100). Catalysed by 3-oxoacyl-[acyl-carrier protein] reductase: PMm318_A00990, fabG_1, PMm318_A18300, fabG_2, PMm318_A34370, PMm318_A35860, fabG_3, PMm318_A54890.
Step 19: (3R)-3-Hydroxydodecanoyl-[acyl-carrier protein] => trans-Dodec-2-enoyl-[acp]. (3R)-3-Hydroxydodecanoyl-[acyl-carrier protein] <=> trans-Dodec-2-enoyl-[acp] + H2O (R04965, EC 4.2.1.59). Catalysed by 3-hydroxyacyl-[acyl-carrier protein] dehydratase / trans-2-decenoyl-[acyl-carrier protein] isomerase: fabA; 3-hydroxyacyl-[acyl-carrier-protein] dehydratase: fabZ.
Step 20: trans-Dodec-2-enoyl-[acp] => Dodecanoyl-[acyl-carrier protein]. Dodecanoyl-[acyl-carrier protein] + NAD+ <=> trans-Dodec-2-enoyl-[acp] + NADH + H+ (R04724, EC 1.3.1.9). Catalysed by enoyl-[acyl-carrier protein] reductase I: fabI. Alternatively: Dodecanoyl-[acyl-carrier protein] + NADP+ <=> trans-Dodec-2-enoyl-[acp] + NADPH + H+ (R04725, EC 1.3.1.10). Catalysed by enoyl-[acyl-carrier protein] reductase I: fabI.
Step 21: Dodecanoyl-[acyl-carrier protein] + Malonyl-[acyl-carrier protein] => 3-Oxotetradecanoyl-[acp]. Dodecanoyl-[acyl-carrier protein] + Malonyl-[acyl-carrier protein] <=> 3-Oxotetradecanoyl-[acp] + CO2 + Acyl-carrier protein (R04726, EC 2.3.1.179, 2.3.1.41). Catalysed by 3-oxoacyl-[acyl-carrier-protein] synthase I: PMm318_A15870, fabB; 3-oxoacyl-[acyl-carrier-protein] synthase II: PMm318_A15840, fabF_1, fabF_2.
Step 22: 3-Oxotetradecanoyl-[acp] => (3R)-3-Hydroxytetradecanoyl-[acyl-carrier protein]. (3R)-3-Hydroxytetradecanoyl-[acyl-carrier protein] + NADP+ <=> 3-Oxotetradecanoyl-[acp] + NADPH + H+ (R04566, EC 1.1.1.100). Catalysed by 3-oxoacyl-[acyl-carrier protein] reductase: PMm318_A00990, fabG_1, PMm318_A18300, fabG_2, PMm318_A34370, PMm318_A35860, fabG_3, PMm318_A54890.
Step 23: (3R)-3-Hydroxytetradecanoyl-[acyl-carrier protein] => trans-Tetradec-2-enoyl-[acp]. (3R)-3-Hydroxytetradecanoyl-[acyl-carrier protein] <=> trans-Tetradec-2-enoyl-[acp] + H2O (R04568, EC 4.2.1.59). Catalysed by 3-hydroxyacyl-[acyl-carrier protein] dehydratase / trans-2-decenoyl-[acyl-carrier protein] isomerase: fabA; 3-hydroxyacyl-[acyl-carrier-protein] dehydratase: fabZ.
Step 24: trans-Tetradec-2-enoyl-[acp] => Tetradecanoyl-[acp]. Tetradecanoyl-[acp] + NAD+ <=> trans-Tetradec-2-enoyl-[acp] + NADH + H+ (R04966, EC 1.3.1.9). Catalysed by enoyl-[acyl-carrier protein] reductase I: fabI. Alternatively: Tetradecanoyl-[acp] + NADP+ <=> trans-Tetradec-2-enoyl-[acp] + NADPH + H+ (R04967, EC 1.3.1.10). Catalysed by enoyl-[acyl-carrier protein] reductase I: fabI.
Step 25: Tetradecanoyl-[acp] + Malonyl-[acyl-carrier protein] => 3-Oxohexadecanoyl-[acp]. Tetradecanoyl-[acp] + Malonyl-[acyl-carrier protein] <=> 3-Oxohexadecanoyl-[acp] + CO2 + Acyl-carrier protein (R04968, EC 2.3.1.179, 2.3.1.41). Catalysed by 3-oxoacyl-[acyl-carrier-protein] synthase I: PMm318_A15870, fabB; 3-oxoacyl-[acyl-carrier-protein] synthase II: PMm318_A15840, fabF_1, fabF_2.
Step 26: 3-Oxohexadecanoyl-[acp] => (3R)-3-Hydroxypalmitoyl-[acyl-carrier protein]. (3R)-3-Hydroxypalmitoyl-[acyl-carrier protein] + NADP+ <=> 3-Oxohexadecanoyl-[acp] + NADPH + H+ (R04543, EC 1.1.1.100). Catalysed by 3-oxoacyl-[acyl-carrier protein] reductase: PMm318_A00990, fabG_1, PMm318_A18300, fabG_2, PMm318_A34370, PMm318_A35860, fabG_3, PMm318_A54890.
Step 27: (3R)-3-Hydroxypalmitoyl-[acyl-carrier protein] => trans-Hexadec-2-enoyl-[acp]. (3R)-3-Hydroxypalmitoyl-[acyl-carrier protein] <=> trans-Hexadec-2-enoyl-[acp] + H2O (R04544, EC 4.2.1.59). Catalysed by 3-hydroxyacyl-[acyl-carrier protein] dehydratase / trans-2-decenoyl-[acyl-carrier protein] isomerase: fabA; 3-hydroxyacyl-[acyl-carrier-protein] dehydratase: fabZ.
Step 28: trans-Hexadec-2-enoyl-[acp] => Hexadecanoyl-[acp]. Hexadecanoyl-[acp] + NAD+ <=> trans-Hexadec-2-enoyl-[acp] + NADH + H+ (R04969, EC 1.3.1.9). Catalysed by enoyl-[acyl-carrier protein] reductase I: fabI. Alternatively: Hexadecanoyl-[acp] + NADP+ <=> trans-Hexadec-2-enoyl-[acp] + NADPH + H+ (R04970, EC 1.3.1.10). Catalysed by enoyl-[acyl-carrier protein] reductase I: fabI.

beta-Oxidation (module M00087, complete in this genome):
Step 1: Palmitoyl-CoA => trans-Hexadec-2-enoyl-CoA. Palmitoyl-CoA + FAD <=> trans-Hexadec-2-enoyl-CoA + FADH2 (R01279, EC 1.3.8.7, 1.3.8.8, 1.3.99.-). Catalysed by acyl-CoA dehydrogenase: PMm318_A41710, PMm318_A48010, PMm318_A48110, PMm318_A51760, PMm318_A54210; long-chain-acyl-CoA dehydrogenase: PMm318_A02370, PMm318_A48040; acyl-CoA dehydrogenase: PMm318_A26700.
Step 2: trans-Hexadec-2-enoyl-CoA <=> (S)-3-Hydroxyhexadecanoyl-CoA. (S)-3-Hydroxyhexadecanoyl-CoA <=> trans-Hexadec-2-enoyl-CoA + H2O (R04738, EC 4.2.1.17). Catalysed by enoyl-CoA hydratase: PMm318_A41330, PMm318_A53740; 3-hydroxyacyl-CoA dehydrogenase / enoyl-CoA hydratase / 3-hydroxybutyryl-CoA epimerase: PMm318_A55010; 3-hydroxyacyl-CoA dehydrogenase / enoyl-CoA hydratase / 3-hydroxybutyryl-CoA epimerase / enoyl-CoA isomerase: fadB (PMm318_A29980).
Step 3: (S)-3-Hydroxyhexadecanoyl-CoA <=> 3-Oxopalmitoyl-CoA. (S)-3-Hydroxyhexadecanoyl-CoA + NAD+ <=> 3-Oxopalmitoyl-CoA + NADH + H+ (R04737, EC 1.1.1.35). Catalysed by 3-hydroxyacyl-CoA dehydrogenase / enoyl-CoA hydratase / 3-hydroxybutyryl-CoA epimerase: PMm318_A55010; 3-hydroxyacyl-CoA dehydrogenase / enoyl-CoA hydratase / 3-hydroxybutyryl-CoA epimerase / enoyl-CoA isomerase: fadB.
Step 4: 3-Oxopalmitoyl-CoA <=> Tetradecanoyl-CoA + Acetyl-CoA. Tetradecanoyl-CoA + Acetyl-CoA <=> CoA + 3-Oxopalmitoyl-CoA (R03991, EC 2.3.1.16). Catalysed by acetyl-CoA acyltransferase: PMm318_A27520, fadA (PMm318_A29990), PMm318_A49430, PMm318_A52330, PMm318_A52960.
Step 5: Tetradecanoyl-CoA => trans-Tetradec-2-enoyl-CoA. Tetradecanoyl-CoA + FAD <=> trans-Tetradec-2-enoyl-CoA + FADH2 (R03990, EC 1.3.8.7, 1.3.8.8, 1.3.99.-). Catalysed by acyl-CoA dehydrogenase: PMm318_A41710, PMm318_A48010, PMm318_A48110, PMm318_A51760, PMm318_A54210; long-chain-acyl-CoA dehydrogenase: PMm318_A02370, PMm318_A48040; acyl-CoA dehydrogenase: PMm318_A26700.
Step 6: trans-Tetradec-2-enoyl-CoA <=> (S)-3-Hydroxytetradecanoyl-CoA. (S)-3-Hydroxytetradecanoyl-CoA <=> trans-Tetradec-2-enoyl-CoA + H2O (R04740, EC 4.2.1.17). Catalysed by enoyl-CoA hydratase: PMm318_A41330, PMm318_A53740; 3-hydroxyacyl-CoA dehydrogenase / enoyl-CoA hydratase / 3-hydroxybutyryl-CoA epimerase: PMm318_A55010; 3-hydroxyacyl-CoA dehydrogenase / enoyl-CoA hydratase / 3-hydroxybutyryl-CoA epimerase / enoyl-CoA isomerase: fadB.
Step 7: (S)-3-Hydroxytetradecanoyl-CoA <=> 3-Oxotetradecanoyl-CoA. (S)-3-Hydroxytetradecanoyl-CoA + NAD+ <=> 3-Oxotetradecanoyl-CoA + NADH (R04739, EC 1.1.1.35). Catalysed by 3-hydroxyacyl-CoA dehydrogenase / enoyl-CoA hydratase / 3-hydroxybutyryl-CoA epimerase: PMm318_A55010; 3-hydroxyacyl-CoA dehydrogenase / enoyl-CoA hydratase / 3-hydroxybutyryl-CoA epimerase / enoyl-CoA isomerase: fadB.
Step 8: 3-Oxotetradecanoyl-CoA <=> Lauroyl-CoA + Acetyl-CoA. Lauroyl-CoA + Acetyl-CoA <=> CoA + 3-Oxotetradecanoyl-CoA (R03858, EC 2.3.1.16). Catalysed by acetyl-CoA acyltransferase: PMm318_A27520, fadA, PMm318_A49430, PMm318_A52330, PMm318_A52960.
Step 9: Lauroyl-CoA => 2-trans-Dodecenoyl-CoA. Lauroyl-CoA + FAD <=> 2-trans-Dodecenoyl-CoA + FADH2 (R03857, EC 1.3.8.7, 1.3.8.8, 1.3.99.-). Catalysed by acyl-CoA dehydrogenase: PMm318_A41710, PMm318_A48010, PMm318_A48110, PMm318_A51760, PMm318_A54210; long-chain-acyl-CoA dehydrogenase: PMm318_A02370, PMm318_A48040; acyl-CoA dehydrogenase: PMm318_A26700.
Step 10: 2-trans-Dodecenoyl-CoA <=> (S)-3-Hydroxydodecanoyl-CoA. (S)-3-Hydroxydodecanoyl-CoA <=> 2-trans-Dodecenoyl-CoA + H2O (R04170, EC 4.2.1.17). Catalysed by enoyl-CoA hydratase: PMm318_A41330, PMm318_A53740; 3-hydroxyacyl-CoA dehydrogenase / enoyl-CoA hydratase / 3-hydroxybutyryl-CoA epimerase: PMm318_A55010; 3-hydroxyacyl-CoA dehydrogenase / enoyl-CoA hydratase / 3-hydroxybutyryl-CoA epimerase / enoyl-CoA isomerase: fadB.
Step 11: (S)-3-Hydroxydodecanoyl-CoA <=> 3-Oxododecanoyl-CoA. (S)-3-Hydroxydodecanoyl-CoA + NAD+ <=> 3-Oxododecanoyl-CoA + NADH + H+ (R04741, EC 1.1.1.35). Catalysed by 3-hydroxyacyl-CoA dehydrogenase / enoyl-CoA hydratase / 3-hydroxybutyryl-CoA epimerase: PMm318_A55010; 3-hydroxyacyl-CoA dehydrogenase / enoyl-CoA hydratase / 3-hydroxybutyryl-CoA epimerase / enoyl-CoA isomerase: fadB.
Step 12: 3-Oxododecanoyl-CoA <=> Decanoyl-CoA + Acetyl-CoA. Decanoyl-CoA + Acetyl-CoA <=> CoA + 3-Oxododecanoyl-CoA (R04742, EC 2.3.1.16). Catalysed by acetyl-CoA acyltransferase: PMm318_A27520, fadA, PMm318_A49430, PMm318_A52330, PMm318_A52960.
Step 13: Decanoyl-CoA => trans-Dec-2-enoyl-CoA. Decanoyl-CoA + FAD <=> trans-Dec-2-enoyl-CoA + FADH2 (R04754, EC 1.3.8.7, 1.3.8.8, 1.3.99.-). Catalysed by acyl-CoA dehydrogenase: PMm318_A41710, PMm318_A48010, PMm318_A48110, PMm318_A51760, PMm318_A54210; long-chain-acyl-CoA dehydrogenase: PMm318_A02370, PMm318_A48040; acyl-CoA dehydrogenase: PMm318_A26700.
Step 14: trans-Dec-2-enoyl-CoA <=> (S)-Hydroxydecanoyl-CoA. (S)-Hydroxydecanoyl-CoA <=> trans-Dec-2-enoyl-CoA + H2O (R04744, EC 4.2.1.17). Catalysed by enoyl-CoA hydratase: PMm318_A41330, PMm318_A53740; 3-hydroxyacyl-CoA dehydrogenase / enoyl-CoA hydratase / 3-hydroxybutyryl-CoA epimerase: PMm318_A55010; 3-hydroxyacyl-CoA dehydrogenase / enoyl-CoA hydratase / 3-hydroxybutyryl-CoA epimerase / enoyl-CoA isomerase: fadB.
Step 15: (S)-Hydroxydecanoyl-CoA <=> 3-Oxodecanoyl-CoA. Reaction R04743. No gene is listed for this step.
Step 16: 3-Oxodecanoyl-CoA <=> Octanoyl-CoA + Acetyl-CoA. Octanoyl-CoA + Acetyl-CoA <=> CoA + 3-Oxodecanoyl-CoA (R03778, EC 2.3.1.16). Catalysed by acetyl-CoA acyltransferase: PMm318_A27520, fadA, PMm318_A49430, PMm318_A52330, PMm318_A52960.
Step 17: Octanoyl-CoA => trans-Oct-2-enoyl-CoA. Octanoyl-CoA + FAD <=> trans-Oct-2-enoyl-CoA + FADH2 (R03777, EC 1.3.8.7, 1.3.8.8, 1.3.99.-). Catalysed by acyl-CoA dehydrogenase: PMm318_A41710, PMm318_A48010, PMm318_A48110, PMm318_A51760, PMm318_A54210; long-chain-acyl-CoA dehydrogenase: PMm318_A02370, PMm318_A48040; acyl-CoA dehydrogenase: PMm318_A26700.
Step 18: trans-Oct-2-enoyl-CoA <=> (S)-3-Hydroxyoctanoyl-CoA. (S)-3-Hydroxyoctanoyl-CoA <=> trans-Oct-2-enoyl-CoA + H2O (R04746, EC 4.2.1.17). Catalysed by enoyl-CoA hydratase: PMm318_A41330, PMm318_A53740; 3-hydroxyacyl-CoA dehydrogenase / enoyl-CoA hydratase / 3-hydroxybutyryl-CoA epimerase: PMm318_A55010; 3-hydroxyacyl-CoA dehydrogenase / enoyl-CoA hydratase / 3-hydroxybutyryl-CoA epimerase / enoyl-CoA isomerase: fadB.
Step 19: (S)-3-Hydroxyoctanoyl-CoA <=> 3-Oxooctanoyl-CoA. (S)-3-Hydroxyoctanoyl-CoA + NAD+ <=> 3-Oxooctanoyl-CoA + NADH + H+ (R04745, EC 1.1.1.35). Catalysed by 3-hydroxyacyl-CoA dehydrogenase / enoyl-CoA hydratase / 3-hydroxybutyryl-CoA epimerase: PMm318_A55010; 3-hydroxyacyl-CoA dehydrogenase / enoyl-CoA hydratase / 3-hydroxybutyryl-CoA epimerase / enoyl-CoA isomerase: fadB.
Step 20: 3-Oxooctanoyl-CoA <=> Hexanoyl-CoA + Acetyl-CoA. Hexanoyl-CoA + Acetyl-CoA <=> CoA + 3-Oxooctanoyl-CoA (R04747, EC 2.3.1.16). Catalysed by acetyl-CoA acyltransferase: PMm318_A27520, fadA, PMm318_A49430, PMm318_A52330, PMm318_A52960.
Step 21: Hexanoyl-CoA => trans-Hex-2-enoyl-CoA. Hexanoyl-CoA + FAD <=> trans-Hex-2-enoyl-CoA + FADH2 (R04751, EC 1.3.8.1, 1.3.8.7, 1.3.8.8, 1.3.99.-). Catalysed by butyryl-CoA dehydrogenase: PMm318_A41320; acyl-CoA dehydrogenase: PMm318_A41710, PMm318_A48010, PMm318_A48110, PMm318_A51760, PMm318_A54210; long-chain-acyl-CoA dehydrogenase: PMm318_A02370, PMm318_A48040; acyl-CoA dehydrogenase: PMm318_A26700.
Step 22: trans-Hex-2-enoyl-CoA <=> (S)-Hydroxyhexanoyl-CoA. (S)-Hydroxyhexanoyl-CoA <=> trans-Hex-2-enoyl-CoA + H2O (R04749, EC 4.2.1.17). Catalysed by enoyl-CoA hydratase: PMm318_A41330, PMm318_A53740; 3-hydroxyacyl-CoA dehydrogenase / enoyl-CoA hydratase / 3-hydroxybutyryl-CoA epimerase: PMm318_A55010; 3-hydroxyacyl-CoA dehydrogenase / enoyl-CoA hydratase / 3-hydroxybutyryl-CoA epimerase / enoyl-CoA isomerase: fadB.
Step 23: (S)-Hydroxyhexanoyl-CoA <=> 3-Oxohexanoyl-CoA. (S)-Hydroxyhexanoyl-CoA + NAD+ <=> 3-Oxohexanoyl-CoA + NADH + H+ (R04748, EC 1.1.1.35). Catalysed by 3-hydroxyacyl-CoA dehydrogenase / enoyl-CoA hydratase / 3-hydroxybutyryl-CoA epimerase: PMm318_A55010; 3-hydroxyacyl-CoA dehydrogenase / enoyl-CoA hydratase / 3-hydroxybutyryl-CoA epimerase / enoyl-CoA isomerase: fadB.
Step 24: 3-Oxohexanoyl-CoA <=> Butanoyl-CoA + Acetyl-CoA. Acetyl-CoA + Butanoyl-CoA <=> CoA + 3-Oxohexanoyl-CoA (R01177, EC 2.3.1.16, 2.3.1.9). Catalysed by acetyl-CoA C-acetyltransferase: PMm318_A03110, PMm318_A18310, PMm318_A32650, PMm318_A41310, PMm318_A53910, PMm318_A55020; acetyl-CoA acyltransferase: PMm318_A27520, fadA, PMm318_A49430, PMm318_A52330, PMm318_A52960.
Step 25: Butanoyl-CoA <=> Crotonoyl-CoA. Butanoyl-CoA + FAD <=> FADH2 + Crotonoyl-CoA (R01175, EC 1.3.8.1, 1.3.8.7, 1.3.99.-). Catalysed by butyryl-CoA dehydrogenase: PMm318_A41320; acyl-CoA dehydrogenase: PMm318_A41710, PMm318_A48010, PMm318_A48110, PMm318_A51760, PMm318_A54210; acyl-CoA dehydrogenase: PMm318_A26700.
Step 26: Crotonoyl-CoA <=> (S)-3-Hydroxybutanoyl-CoA. (S)-3-Hydroxybutanoyl-CoA <=> Crotonoyl-CoA + H2O (R03026, EC 4.2.1.17). Catalysed by enoyl-CoA hydratase: PMm318_A41330, PMm318_A53740; 3-hydroxyacyl-CoA dehydrogenase / enoyl-CoA hydratase / 3-hydroxybutyryl-CoA epimerase: PMm318_A55010; 3-hydroxyacyl-CoA dehydrogenase / enoyl-CoA hydratase / 3-hydroxybutyryl-CoA epimerase / enoyl-CoA isomerase: fadB.
Step 27: (S)-3-Hydroxybutanoyl-CoA <=> Acetoacetyl-CoA. (S)-3-Hydroxybutanoyl-CoA + NAD+ <=> Acetoacetyl-CoA + NADH + H+ (R01975, EC 1.1.1.35). Catalysed by 3-hydroxyacyl-CoA dehydrogenase / enoyl-CoA hydratase / 3-hydroxybutyryl-CoA epimerase: PMm318_A55010; 3-hydroxyacyl-CoA dehydrogenase / enoyl-CoA hydratase / 3-hydroxybutyryl-CoA epimerase / enoyl-CoA isomerase: fadB.
Step 28: Acetoacetyl-CoA <=> Acetyl-CoA. 2 Acetyl-CoA <=> CoA + Acetoacetyl-CoA (R00238, EC 2.3.1.16, 2.3.1.9). Catalysed by acetyl-CoA C-acetyltransferase: PMm318_A03110, PMm318_A18310, PMm318_A32650, PMm318_A41310, PMm318_A53910, PMm318_A55020; acetyl-CoA acyltransferase: PMm318_A27520, fadA, PMm318_A49430, PMm318_A52330, PMm318_A52960.

Fatty acid biosynthesis, initiation (module M00082, complete in this genome):
Step 1: Acetyl-CoA => Malonyl-CoA. ATP + Acetyl-CoA + HCO3- <=> ADP + Orthophosphate + Malonyl-CoA (R00742, EC 6.4.1.2). Catalysed by acetyl-CoA carboxylase, biotin carboxylase subunit: accC (PMm318_A17940), PMm318_A48240; acetyl-CoA carboxylase carboxyl transferase subunit alpha: accA (PMm318_A23440); acetyl-CoA carboxylase carboxyl transferase subunit beta: accD (PMm318_A30730); acetyl-CoA carboxylase biotin carboxyl carrier protein: accB (PMm318_A17950), PMm318_A48250.
Step 2: Malonyl-CoA => Malonyl-[acyl-carrier protein]. Malonyl-CoA + Acyl-carrier protein <=> CoA + Malonyl-[acyl-carrier protein] (R01626, EC 2.3.1.39). Catalysed by [acyl-carrier-protein] S-malonyltransferase: fabD (PMm318_A26960).
Step 3: From the substrate of step 1: Acetyl-CoA => Acetyl-[acyl-carrier protein]. Reaction R01624. No gene is listed for this step.
Step 4: Acetyl-[acyl-carrier protein] + Malonyl-[acyl-carrier protein] => Acetoacetyl-[acp]. Reaction R04355 (PMm318_A15870, fabB, PMm318_A15840, fabF_1, fabF_2), as in step 1 of module M00083.
  Alternative to steps 3-4: Acetyl-CoA + Malonyl-[acyl-carrier protein] => Acetoacetyl-[acp]. Acetyl-CoA + Malonyl-[acyl-carrier protein] <=> Acetoacetyl-[acp] + CoA + CO2 (R10707, EC 2.3.1.180). Catalysed by 3-oxoacyl-[acyl-carrier-protein] synthase III: PMm318_A57080.

Further reactions:
  Hexadecanoic acid => Palmitoyl-CoA. ATP + Hexadecanoic acid + CoA <=> AMP + Palmitoyl-CoA + Diphosphate (R01280, EC 6.2.1.3). Catalysed by long-chain-fatty-acid---CoA ligase: PMm318_A58880, fadD1 (PMm318_A60170), fadD2 (PMm318_A60180).
  Hexadecanoyl-[acp] => 3-Oxostearoyl-[acp]. Hexadecanoyl-[acp] + Malonyl-[acyl-carrier protein] <=> 3-Oxostearoyl-[acp] + Acyl-carrier protein + CO2 (R07762, EC 2.3.1.179, 2.3.1.41). Catalysed by 3-oxoacyl-[acyl-carrier-protein] synthase I: PMm318_A15870, fabB; 3-oxoacyl-[acyl-carrier-protein] synthase II: PMm318_A15840, fabF_1, fabF_2.
  3-Oxostearoyl-[acp] => (3R)-3-Hydroxyoctadecanoyl-[acyl-carrier protein]. 3-Oxostearoyl-[acp] + NADPH + H+ <=> (3R)-3-Hydroxyoctadecanoyl-[acyl-carrier protein] + NADP+ (R07763, EC 1.1.1.100). Catalysed by 3-oxoacyl-[acyl-carrier protein] reductase: PMm318_A00990, fabG_1, PMm318_A18300, fabG_2, PMm318_A34370, PMm318_A35860, fabG_3, PMm318_A54890.
  (3R)-3-Hydroxyoctadecanoyl-[acyl-carrier protein] => (2E)-Octadecenoyl-[acp]. (3R)-3-Hydroxyoctadecanoyl-[acyl-carrier protein] <=> (2E)-Octadecenoyl-[acp] + H2O (R07764, EC 2.3.1.-, 4.2.1.-). Catalysed by 3-hydroxyacyl-[acyl-carrier-protein] dehydratase: fabZ.
  (2E)-Octadecenoyl-[acp] => Octadecanoyl-[acyl-carrier protein]. (2E)-Octadecenoyl-[acp] + NADH + H+ <=> Octadecanoyl-[acyl-carrier protein] + NAD+ (R07765, EC 1.3.1.9). Catalysed by enoyl-[acyl-carrier protein] reductase I: fabI.
  Links Stearoyl-CoA and Oleoyl-CoA. Stearoyl-CoA + 2 Ferrocytochrome b5 + Oxygen + 2 H+ <=> Oleoyl-CoA + 2 Ferricytochrome b5 + 2 H2O (R02222, EC 1.14.19.1). Catalysed by stearoyl-CoA desaturase (Delta-9 desaturase): PMm318_A13540.

Modules complete in this genome:
  beta-Oxidation, acyl-CoA synthesis (M00086)
  Fatty acid biosynthesis, initiation (M00082)
  Fatty acid biosynthesis, elongation (M00083)
  beta-Oxidation (M00087)
